# Cardiolipin Biosynthesis CL(a-13:0/i-19:0/i-20:0/i-18:0)[rac] (SMP0468623)

Organism: Homo sapiens
Category: Metabolite Pathway / Metabolic

## Summary
Cardiolipin (CL) is an important component of the inner mitochondrial membrane where it constitutes about 20% of the total lipid composition. It is essential for the optimal function of numerous enzymes that are involved in mitochondrial energy metabolism (Wikipedia). Cardiolipin biosynthesis occurs mainly in the mitochondria, but there also exists an alternative synthesis route for CDP-diacylglycerol that takes place in the endoplasmic reticulum. This second route may supplement this pathway. All membrane-localized enzymes are coloured dark green in the image. First, dihydroxyacetone phosphate (or glycerone phosphate) from glycolysis is used by the cytosolic enzyme glycerol-3-phosphate dehydrogenase [NAD(+)] to synthesize sn-glycerol 3-phosphate. Second, the mitochondrial outer membrane enzyme glycerol-3-phosphate acyltransferase esterifies an acyl-group to the sn-1 position of sn-glycerol 3-phosphate to form 1-acyl-sn-glycerol 3-phosphate (lysophosphatidic acid or LPA). Third, the enzyme 1-acyl-sn-glycerol-3-phosphate acyltransferase converts LPA into phosphatidic acid (PA or 1,2-diacyl-sn-glycerol 3-phosphate) by esterifying an acyl-group to the sn-2 position of the glycerol backbone. PA is then transferred to the inner mitochondrial membrane to continue cardiolipin synthesis. Fourth, magnesium-dependent phosphatidate cytidylyltransferase catalyzes the conversion of PA into CDP-diacylglycerol. Fifth, CDP-diacylglycerol--glycerol-3-phosphate 3-phosphatidyltransferase synthesizes phosphatidylglycerophosphate (PGP). Sixth, phosphatidylglycerophosphatase and protein-tyrosine phosphatase dephosphorylates PGP to form phosphatidylglycerol (PG). Last, cardiolipin synthase catalyzes the synthesis of cardiolipin by transferring a phosphatidyl group from a second CDP-diacylglycerol to PG. It requires a divalent metal cation cofactor.

## References
PMID 16678169, PMID 21173190, PMID 22409430, PMID 16460752, PMID 24549054, PMID 7772607, PMID 14702039, PMID 17974005